GCA_003697165.2 (dienerlab/2026_strain_course): lipid A-core biosynthesis (E. coli K-12)
Organism: an organism or community that the file does not name
4 reactions and 4 genes.

1. UDPglucose:lipopolysaccharide glucosyltransferase (rxn06065_c0), EC 2.4.1.58
   UDP + D-Glucosyllipopolysaccharide → UDP-glucose + LPS  (cytosol)
   Genes: CP033092_2_78 or CP033092_2_79 or CP033092_2_81
   MetaNetX MNXR107264

2. RXN0-5120 (rxn26102_c0), EC 2.4.1.58
   UDP-glucose + heptosyl-heptosyl-kdo2-lipidA ⇌ UDP + Rc LPS  (cytosol)
   Genes: CP033092_2_78 or CP033092_2_79 or CP033092_2_81

3. UDPglucose:arylamine N-D-glucosyltransferase (rxn06066_c0), EC 2.4.1.73
   UDP + alpha-D-Glucosyllipopolysaccharide → UDP-glucose + LPS  (cytosol)
   Genes: CP033092_2_78
   MetaNetX MNXR107265

4. heptosyltransferase II (LPS core synthesis) (rxn08711_c0), EC 2.4.99.24
   ADP-L-glycero-D-manno-heptose + heptosyl-kdo2-lipidA ⇌ ADP + heptosyl-heptosyl-kdo2-lipidA  (cytosol)
   Genes: CP033092_2_85
   MetaNetX MNXR100604

Genes: CP033092_2_78, CP033092_2_79, CP033092_2_81, CP033092_2_85